Pathway: D-Amino acid metabolism - Hydrogenobaculum sp. HO
KEGG pathway hho00470
Organism: Hydrogenobaculum sp. HO (Prokaryotes > Bacteria > Aquificota > Hydrogenobaculum)
Derived from the reference map by orthology, which does not show that the pathway is active here.
Class: Metabolism > Metabolism of other amino acids

[Reactions]
- L-Alanine <=> D-Alanine (R00401, EC 5.1.1.1). Catalysed by alanine racemase: HydHO_1003.
- D-Alanine => D-Alanyl-D-alanine. ATP + 2 D-Alanine <=> ADP + Orthophosphate + D-Alanyl-D-alanine (R01150, EC 6.3.2.4). Catalysed by D-alanine-D-alanine ligase: HydHO_0143.
- D-Glutamine => D-Glutamate. D-Glutamine + H2O <=> D-Glutamate + Ammonia (R01579, EC 3.5.1.2). Catalysed by phosphoribosylformylglycinamidine synthase subunit PurQ / glutaminase: HydHO_0547.
- D-Glutamate => UDP-N-acetylmuramoyl-L-alanyl-D-glutamate. ATP + UDP-N-acetylmuramoyl-L-alanine + D-Glutamate <=> ADP + Orthophosphate + UDP-N-acetylmuramoyl-L-alanyl-D-glutamate (R02783, EC 6.3.2.9). Catalysed by UDP-N-acetylmuramoylalanine--D-glutamate ligase: HydHO_1485.
- L-Glutamate <=> D-Glutamate (R00260, EC 5.1.1.3). Catalysed by glutamate racemase: HydHO_1285.
- LL-2,6-Diaminoheptanedioate <=> meso-2,6-Diaminoheptanedioate (R02735, EC 5.1.1.7). Catalysed by diaminopimelate epimerase: HydHO_1160.
- meso-2,6-Diaminoheptanedioate => L-Lysine. meso-2,6-Diaminoheptanedioate <=> L-Lysine + CO2 (R00451, EC 4.1.1.20). Catalysed by diaminopimelate decarboxylase: HydHO_0511.
